Carbon fixation pathways in prokaryotes in Corynebacterium pseudotuberculosis PAT10
Subsystem of Path2Models BMID000000142157, a genome-scale metabolic model of Corynebacterium pseudotuberculosis PAT10. It holds 24 reactions and 35 genes.
The model assigns no subsystems; reactions are grouped by the KEGG pathway of their KEGG reaction, so a group may be only a fragment of its pathway. Arrows are two-way because the pipeline did not curate directions.

- H2O + cis-aconitate(3-) ⇌ isocitrate(3-) in the intracellular. isocitrate hydro-lyase (cis-aconitate-forming) (EC 4.2.1.3), encoded by CpPAT10_1074.
- CO(2) + 2-oxoglutarate + NADPH ⇌ NADP(+) + isocitrate(3-) in the intracellular. Isocitrate:NADP+ oxidoreductase (decarboxylating) (EC 1.1.1.42), encoded by CpPAT10_0461.
- (6R)-5,10-methylenetetrahydrofolate + NADP(+) ⇌ (6R)-5,10-methenyltetrahydrofolate + NADPH in the intracellular. 5,10-methylenetetrahydrofolate:NADP+ oxidoreductase (EC 1.5.1.5), encoded by CpPAT10_0450.
- H2O + (6R)-5,10-methenyltetrahydrofolate ⇌ H(+) + 10-formyltetrahydrofolate(2-) in the intracellular. 5,10-Methenyltetrahydrofolate 5-hydrolase (decyclizing) (EC 3.5.4.9, 6.3.4.3), encoded by CpPAT10_0450.
- ATP + formate + (6S)-5,6,7,8-tetrahydrofolate ⇌ 10-formyltetrahydrofolate(2-) + ADP + phosphate in the intracellular. Formate:tetrahydrofolate ligase (ADP-forming) (EC 3.5.4.9, 6.3.4.3), encoded by CpPAT10_1040 or CpPAT10_0645 or CpPAT10_0646 or CpPAT10_1839.
- H2O + cis-aconitate(3-) ⇌ citrate in the intracellular. citrate hydro-lyase (cis-aconitate-forming) (EC 4.2.1.3, 4.2.1.4), encoded by CpPAT10_1074.
- CoA + citrate + ATP ⇌ acetyl-CoA(4-) + oxaloacetate + ADP + phosphate in the intracellular. acetyl-CoA:oxaloacetate C-acetyltransferase [(pro-S)-carboxymethyl-forming, ADP-phosphorylating] (EC 2.3.3.8, 4.1.3.6), encoded by CpPAT10_0606 or CpPAT10_0651 or CpPAT10_1156.
- CoA + acetyl phosphate(2-) ⇌ acetyl-CoA(4-) + phosphate in the intracellular. acetyl-CoA:phosphate acetyltransferase (EC 2.3.1.8), encoded by CpPAT10_1835.
- H(+) + malonyl-CoA(5-) + ADP + phosphate ⇌ acetyl-CoA(4-) + ATP + bicarbonate in the intracellular. Acetyl-CoA:carbon-dioxide ligase (ADP-forming) (EC 6.4.1.2), encoded by CpPAT10_0608 or CpPAT10_0481.
- pyruvate + ATP + bicarbonate ⇌ H(+) + oxaloacetate + ADP + phosphate in the intracellular. Pyruvate:carbon-dioxide ligase (ADP-forming) (EC 6.4.1.1), encoded by CpPAT10_0478 or CpPAT10_0570.
- H(+) + NADH(2-) + oxaloacetate ⇌ NAD(+) + (S)-malate in the intracellular. (S)-malate:NAD+ oxidoreductase (EC 1.1.1.299, 1.1.1.37, 1.1.1.38), encoded by CpPAT10_1596.
- H2O + fumarate(2-) ⇌ (S)-malate in the intracellular. (S)-malate hydro-lyase (fumarate-forming) (EC 4.2.1.2), encoded by CpPAT10_0735.
- H(+) + NADH(2-) + (6R)-5,10-methylenetetrahydrofolate ⇌ 5-methyltetrahydrofolate(2-) + NAD(+) in the intracellular. 5-methyltetrahydrofolate:NAD+ oxidoreductase (EC 1.5.1.20), encoded by CpPAT10_1404.
- H(+) + oxaloacetate + phosphate ⇌ CO(2) + H2O + phosphoenolpyruvate in the intracellular. phosphate:oxaloacetate carboxy-lyase (adding phosphate;phosphoenolpyruvate-forming) (EC 4.1.1.31), encoded by CpPAT10_1102 or CpPAT10_1949.
- H(+) + CO(2) + reduced ferredoxin + acetyl-CoA(4-) ⇌ CoA + oxidized ferredoxin + pyruvate in the intracellular. pyruvate:ferredoxin 2-oxidoreductase (CoA-acetylating) (EC 1.2.7.-, 1.2.7.1), encoded by CpPAT10_0245 or CpPAT10_0257 or CpPAT10_0477 or CpPAT10_1498.
- 2 H(+) + CO(2) + 2 reduced ferredoxin + succinyl-CoA(5-) ⇌ CoA + 2 oxidized ferredoxin + 2-oxoglutarate in the intracellular. 2-oxoglutarate:ferredoxin oxidoreductase (decarboxylating) (EC 1.2.7.3), encoded by CpPAT10_0245 or CpPAT10_0477.
- H2O + pyruvate + ATP ⇌ 2 H(+) + AMP + phosphoenolpyruvate + phosphate in the intracellular. ATP:pyruvate,water phosphotransferase (EC 2.7.9.2), encoded by CpPAT10_1345.
- H(+) + (S)-methylmalonyl-CoA(5-) + ADP + phosphate ⇌ ATP + bicarbonate + propionyl-CoA(4-) in the intracellular. Propanoyl-CoA:carbon-dioxide ligase (ADP-forming) (EC 6.4.1.3), encoded by CpPAT10_0491 or CpPAT10_0492.
- H2O + crotonoyl-CoA(4-) ⇌ (S)-3-hydroxybutanoyl-CoA(4-) in the intracellular. (S)-3-Hydroxybutanoyl-CoA hydro-lyase (EC 4.2.1.-, 4.2.1.116, 4.2.1.17, 4.2.1.55), encoded by CpPAT10_0611.
- succinyl-CoA(5-) ⇌ (R)-methylmalonyl-CoA(5-) in the intracellular. (R)-Methylmalonyl-CoA CoA-carbonylmutase (EC 5.4.99.2), encoded by CpPAT10_1063 or CpPAT10_1064.
- (R)-methylmalonyl-CoA(5-) ⇌ (S)-methylmalonyl-CoA(5-) in the intracellular. Methylmalonyl-CoA epimerase (EC 5.1.99.1), encoded by CpPAT10_0851.
- H2O + acryloyl-CoA(4-) ⇌ 3-hydroxypropanoyl-CoA(4-) in the intracellular. 3-Hydroxypropionyl-CoA hydro-lyase (EC 4.2.1.116, 4.2.1.17), encoded by CpPAT10_0611.
- acetyl phosphate(2-) + ADP ⇌ acetate + ATP in the intracellular. ATP:acetate phosphotransferase (EC 2.7.2.1, 2.7.2.15), encoded by CpPAT10_1834.
- H(+) + succinate(2-) + FAD ⇌ H(+) + FADH2 + fumarate(2-) in the intracellular. Succinate:(acceptor) oxidoreductase (EC 1.3.5.1, 1.3.99.1), encoded by CpPAT10_0247 or CpPAT10_0248 or CpPAT10_0249.

Genes: CpPAT10_0735, CpPAT10_1074, CpPAT10_1596, CpPAT10_0478, CpPAT10_0570, CpPAT10_0611, CpPAT10_1063, CpPAT10_1064, CpPAT10_0851, CpPAT10_0491, CpPAT10_0492, CpPAT10_1835, CpPAT10_1834, CpPAT10_0461, CpPAT10_1102, CpPAT10_1949, CpPAT10_0608, CpPAT10_0481, CpPAT10_0247, CpPAT10_0248, CpPAT10_0249, CpPAT10_1404, CpPAT10_0450, CpPAT10_1040, CpPAT10_0645, CpPAT10_0646, CpPAT10_1839, CpPAT10_0245, CpPAT10_0257, CpPAT10_0477, CpPAT10_1498, CpPAT10_0606, CpPAT10_0651, CpPAT10_1156, CpPAT10_1345